Organism: Saccharomyces cerevisiae
Category: Metabolite Pathway / Metabolic

Description
The biosynthesis of cardiolipin (CL) begins in the endoplasmic reticulum. Glycerone phosphate interacts with an NADPH resulting in the release of NADP and glycerol 3-phosphate. Glycerol 3-phosphate reacts with glycerol-3-phosphate O-acyltransferase resulting in the release of 1-acyl-sn-glycerol 3-phosphate (lysophosphatidic acid or LysoPA). The resulting compound reacts with an acyl-CoA via lysophosphatidate acyltransferase, resulting in the release of a phosphatidic acid (PA or 1,2-diacyl-sn-glycerol 3-phosphate). Phosphatidic acid is transported to the mitochondrial outer membrane. Once in, it gets transported into the mitochondrial inner membrane. The phosphatidic acid reacts with cytidine triphosphate through a phosphatidate cytidyltransferase resulting in the release of a CDP-diacylglycerol (CDP-DG). The resulting compound reacts with a glycerol 3-phosphate through a CDP-diacylglycerol-glycerol-3-phosphate 3-phosphatidyltransferase resulting in the release of cytidine monophosphate and phosphatidylglycerophosphate (PGP). PGP reacts with phosphatidylglycerophosphatase GEP4 resulting in the release of phosphatidylglycerol (PG). PG reacts with a CDP-DG through a cardiolipin synthase resulting in the release of CL and cytidine monophosphate. Cardiolipin remodelling begins with the removal of an acyl chain to form 1-monolysocardiolipin (1-MLCL) via the lipase Cld1p. This is followed by the enzyme Taz1p transferring an acyl chain from a phospholipid (e.g. phosphatidylcholine) to reform cardiolipin.

Steps
1. Hydrogen Ion + Glycerone phosphate + NADPH => NADP + Glycerol 3-phosphate
2. (2E)-Hexadecenoyl-CoA + Glycerol 3-phosphate => Coenzyme A + 1-palmitoylglycerol 3-phosphate; catalyst: Glycerol-3-phosphate O-acyltransferase (GPT2, SCT1)
3. Palmityl-CoA + 1-palmitoylglycerol 3-phosphate => Coenzyme A + PA(10:0/14:1(11Z)); catalyst: oleoyl-CoA: lysophosphatidate acyltransferase (LOA1, ALE1, TGL4, SLC1, TGL5)
4. Transport: PA(10:0/14:1(11Z)) [Endoplasmic Reticulum] => PA(10:0/14:1(11Z)) [Mitochondrial Outer Membrane]; transporter: ERMES COMPLEX (MMM1, MDM12, MDM10, MDM34)
5. Transport: PA(10:0/14:1(11Z)) [Mitochondrial Outer Membrane] => PA(10:0/14:1(11Z)) [Inner Membrane]; transporter: Ups1/Mdm35p heterodimer (UPS1, MDM35)
6. Cytidine triphosphate + Hydrogen Ion + PA(10:0/14:1(11Z)) => CDP-DG(10:0/14:1(11Z)) + Pyrophosphate; catalyst: Phosphatidate cytidylyltransferase (CDS1, TAM41); EC 2.7.7.41
7. CDP-DG(10:0/14:1(11Z)) + Glycerol 3-phosphate => Cytidine monophosphate + PGP(16:0/16:0) + Hydrogen Ion; catalyst: CDP-diacylglycerol--glycerol-3-phosphate 3-phosphatidyltransferase (PGS1); EC 2.7.8.5
8. Water + PGP(16:0/16:0) => PG(16:0/16:0) + Phosphate; catalyst: Phosphatidylglycerophosphatase GEP4, mitochondrial (GEP4); EC 3.1.3.27
9. PG(16:0/16:0) + CDP-DG(18:1(11Z)/20:1(11Z)) => Cytidine monophosphate + Hydrogen Ion + CL(10:0/14:1(11Z)/18:1(11Z)/20:1(11Z)); catalyst: Cardiolipin synthase (CMP-forming) (CRD1); EC 2.7.8.41
10. CL(10:0/14:1(11Z)/18:1(11Z)/20:1(11Z)) => CL(10:0/14:1(11Z)/18:1(11Z)/20:1(11Z)) (the change is not specified)
11. CL(10:0/14:1(11Z)/18:1(11Z)/20:1(11Z)) => 1-MLCL(0:0/16:0/16:0/16:0); catalyst: lipase Cldp1 (CENPK1137D_3078)
12. 1-MLCL(0:0/16:0/16:0/16:0) => 2-MLCL(16:0/16:0/16:0/0:0)
13. 2-MLCL(16:0/16:0/16:0/0:0) => 2-MLCL(16:0/16:0/16:0/0:0) (the change is not specified)
14. 2-MLCL(16:0/16:0/16:0/0:0) => CL(10:0/14:1(11Z)/18:1(11Z)/20:1(11Z)); catalyst: transacylase Taz1p (CENPK1137D_1833)

Proteins
Glycerol-3-phosphate O-acyltransferase 2 (GPT2, P36148); Glycerol-3-phosphate O-acyltransferase 1 (SCT1, P32784); acyl-CoA:lyso-phospholipid acyltransferase (ALE1, Q08548); Probable 1-acyl-sn-glycerol-3-phosphate acyltransferase (SLC1, P33333); Lipase 4 (TGL4, P36165); Lysophosphatidic acid:oleoyl-CoA acyltransferase 1 (LOA1, Q06508); Lipase 5 (TGL5, Q12043); CDP-diacylglycerol--glycerol-3-phosphate 3-phosphatidyltransferase (PGS1, P25578); Phosphatidate cytidylyltransferase, mitochondrial (TAM41, P53230); Phosphatidylglycerophosphatase GEP4, mitochondrial (GEP4, P38812); Protein UPS1, mitochondrial (UPS1, Q05776); Mitochondrial distribution and morphology protein 34 (MDM34, P53083); Phosphatidate cytidylyltransferase (CDS1, P38221); Mitochondrial distribution and morphology protein 35 (MDM35, O60200); Maintenance of mitochondrial morphology protein 1 (MMM1, P41800); Mitochondrial distribution and morphology protein 10 (MDM10, P18409); Mitochondrial distribution and morphology protein 12 (MDM12, Q92328); Cardiolipin synthase (CMP-forming) (CRD1, Q07560); lipase Cldp1 (CENPK1137D_3078, N1P9W4); transacylase Taz1p (CENPK1137D_1833, N1NWI7)

Metabolites
(2E)-Hexadecenoyl-CoA; 1-MLCL(0:0/16:0/16:0/16:0); 1-palmitoylglycerol 3-phosphate; 2-MLCL(16:0/16:0/16:0/0:0); CDP-DG(10:0/14:1(11Z)); CDP-DG(18:1(11Z)/20:1(11Z)); CL(10:0/14:1(11Z)/18:1(11Z)/20:1(11Z)); Coenzyme A; Cytidine monophosphate; Cytidine triphosphate; Glycerol 3-phosphate; Glycerone phosphate; Hydrogen Ion; NADP; NADPH; PA(10:0/14:1(11Z)); PG(16:0/16:0); PGP(16:0/16:0); Palmityl-CoA; Phosphate; Pyrophosphate; Water

References
PMID 8196651, PMID 7961476, PMID 15210723, PMID 7476212, PMID 8789261, PMID 9169874, PMID 11544256, PMID 8196765, PMID 24374639, PMID 7608137, PMID 1332308, PMID 8972579, PMID 8203164

Pathway: Cardiolipin Biosynthesis CL(10:0/14:1(11Z)/18:1(11Z)/20:1(11Z)) (SMP0003596, PW004394)